One subsystem of Path2Models BMID000000141927, a genome-scale metabolic model of Leuconostoc mesenteroides subsp. mesenteroides J18: 11 reactions and 4 genes.
The model assigns no subsystems; reactions are grouped by the KEGG pathway of their KEGG reaction, so a group may be only a fragment of its pathway. Arrows are two-way because the pipeline did not curate directions.

1. dihydrofolate:NAD+ oxidoreductase, EC 1.5.1.3
   H(+) + NADH(2-) + folate <=> dihydrofolate(2-) + NAD(+)  (intracellular)
   Genes: MI1_03470

2. 5,6,7,8-tetrahydrofolate:NAD+ oxidoreductase, EC 1.5.1.3
   H(+) + NADH(2-) + dihydrofolate(2-) <=> (6S)-5,6,7,8-tetrahydrofolate + NAD(+)  (intracellular)
   Genes: MI1_03470

3. 5,6,7,8-tetrahydrofolate:NAD+ oxidoreductase, EC 1.5.1.3
   2 H(+) + 2 NADH(2-) + folate <=> (6S)-5,6,7,8-tetrahydrofolate + 2 NAD(+)  (intracellular)
   Genes: MI1_03470

4. 5,6,7,8-tetrahydrofolate:NADP+ oxidoreductase, EC 1.5.1.3
   H(+) + dihydrofolate(2-) + NADPH <=> NADP(+) + (6S)-5,6,7,8-tetrahydrofolate  (intracellular)
   Genes: MI1_03470

5. dihydrofolate:NADP+ oxidoreductase, EC 1.5.1.3
   H(+) + NADPH + folate <=> dihydrofolate(2-) + NADP(+)  (intracellular)
   Genes: MI1_03470

6. 7,8-dihydropteroate:L-glutamate ligase (ADP-forming), EC 6.3.2.12, 6.3.2.17
   H(+) + dihydrofolate(2-) + ADP + phosphate <=> ATP + L-glutamate + 7,8-dihydropteroate  (intracellular)
   Genes: MI1_01995 or MI1_03355

7. Tetrahydrofolyl-[Glu](n):L-glutamate gamma-ligase (ADP-forming), EC 6.3.2.17
   Tetrahydrofolyl-[Glu](n) + ATP + L-glutamate <=> Tetrahydrofolyl-[Glu](n) + ADP + phosphate  (intracellular)
   Genes: MI1_01995 or MI1_03355

8. Tetrahydrofolate:L-glutamate gamma-ligase (ADP-forming), EC 6.3.2.17
   ATP + (6S)-5,6,7,8-tetrahydrofolate + L-glutamate <=> a tetrahydrofolate-glutamate + ADP + phosphate  (intracellular)
   Genes: MI1_01995 or MI1_03355

9. 5,6,7,8-tetrahydrofolate:NADP+ oxidoreductase, EC 1.5.1.3
   2 H(+) + 2 NADPH + folate <=> 2 NADP(+) + (6S)-5,6,7,8-tetrahydrofolate  (intracellular)
   Genes: MI1_03470

10. 2-amino-4-hydroxy-6-(erythro-1,2,3-trihydroxypropyl) dihydropteridine triphosphate lyase, EC 4.2.3.12
   H(+) + triphosphate(4-) + 6-pyruvoyl-5,6,7,8-tetrahydropterin <=> H(+) + 7,8-dihydroneopterin 3'-triphosphate(4-)  (intracellular)
   Genes: MI1_04260

11. 7,8-dihydroneopterin 3'-triphosphate acetaldehyde-lyase (6-carboxy-5,6,7,8-tetrahydropterin and triphosphate-forming), EC 4.1.2.50
   H(+) + H2O + 7,8-dihydroneopterin 3'-triphosphate(4-) <=> 2 H(+) + 6-carboxy-5,6,7,8-tetrahydropterin + triphosphate(4-) + acetaldehyde  (intracellular)
   Genes: MI1_04260

Genes: MI1_03470, MI1_01995, MI1_03355, MI1_04260

Subsystem: Folate biosynthesis